HOT1A3_2OrMore_nogap_model_SEED_model (wosnat/HOT1A3-model): Fatty acid elongation
Organism: an organism or community that the file does not name
20 reactions and 11 genes.
The model file names no subsystems; reactions are grouped by the subsystem or pathway that their identifiers have in BiGG, VMH, KEGG or MetaCyc, so a group may be only a fragment of its pathway.

1. (S)-3-Hydroxytetradecanoyl-CoA:NAD+ oxidoreductase (rxn06777_c0), EC 1.1.1.211, 1.1.1.35
   NAD + (S)-3-Hydroxytetradecanoyl-CoA <=> NADH + H+ + 3-Oxotetradecanoyl-CoA  (cytosol_0)
   Genes: ACZ81_RS06160 or ACZ81_RS02650 or ACZ81_RS08650

2. Lauroyl-CoA:acetyl-CoA C-acyltransferase (rxn06510_c0), EC 2.3.1.16
   Acetyl-CoA + Lauroyl-CoA <=> CoA + 3-Oxotetradecanoyl-CoA  (cytosol_0)
   Genes: ACZ81_RS08655 or ACZ81_RS08280 or ACZ81_RS02645 or ACZ81_RS06155

3. (S)-3-Hydroxyhexadecanoyl-CoA hydro-lyase (rxn03240_c0), EC 4.2.1.17, 4.2.1.74
   (S)-3-Hydroxyhexadecanoyl-CoA <=> H2O + (2E)-Hexadecenoyl-CoA  (cytosol_0)
   Genes: ACZ81_RS14040 or ACZ81_RS06160 or ACZ81_RS02650 or ACZ81_RS12490

4. (S)-Hydroxyhexanoyl-CoA:NAD+ oxidoreductase (rxn03249_c0), EC 1.1.1.211, 1.1.1.35
   NAD + (S)-Hydroxyhexanoyl-CoA <=> NADH + H+ + 3-Oxohexanoyl-CoA  (cytosol_0)
   Genes: ACZ81_RS06160 or ACZ81_RS02650 or ACZ81_RS08650

5. butanoyl CoA acetyl CoA C butanoyltransferase (rxn00874_c0), EC 2.3.1.16, 2.3.1.9
   Acetyl-CoA + Butyryl-CoA <=> CoA + 3-Oxohexanoyl-CoA  (cytosol_0)
   Genes: ACZ81_RS02645 or ACZ81_RS08280 or ACZ81_RS06155 or ACZ81_RS08655

6. (S)-Hydroxyhexanoyl-CoA hydro-lyase (rxn03250_c0), EC 4.2.1.-, 4.2.1.17, 4.2.1.74
   (S)-Hydroxyhexanoyl-CoA <=> H2O + (2E)-Hexenoyl-CoA  (cytosol_0)
   Genes: ACZ81_RS06160 or ACZ81_RS02650 or ACZ81_RS14040

7. (S)-3-Hydroxyhexadecanoyl-CoA:NAD+ oxidoreductase (rxn03239_c0), EC 1.1.1.211, 1.1.1.35
   NAD + (S)-3-Hydroxyhexadecanoyl-CoA <=> NADH + H+ + 3-Oxopalmitoyl-CoA  (cytosol_0)
   Genes: ACZ81_RS06160 or ACZ81_RS02650 or ACZ81_RS08650

8. myristoyl-CoA:acetylCoA C-myristoyltransferase (rxn02804_c0), EC 2.3.1.155, 2.3.1.16
   Acetyl-CoA + Myristoyl-CoA <=> CoA + 3-Oxopalmitoyl-CoA  (cytosol_0)
   Genes: ACZ81_RS08655 or ACZ81_RS08280 or ACZ81_RS02645 or ACZ81_RS06155

9. Hexanoyl-CoA:acetyl-CoA C-acyltransferase (rxn03248_c0), EC 2.3.1.16
   Acetyl-CoA + Hexanoyl-CoA <=> CoA + 3-Oxooctanoyl-CoA  (cytosol_0)
   Genes: ACZ81_RS08280 or ACZ81_RS02645 or ACZ81_RS06155 or ACZ81_RS08655

10. (S)-Hydroxyoctanoyl-CoA:NAD+ oxidoreductase (rxn03246_c0), EC 1.1.1.211, 1.1.1.35
   NAD + (S)-Hydroxyoctanoyl-CoA <=> NADH + H+ + 3-Oxooctanoyl-CoA  (cytosol_0)
   Genes: ACZ81_RS08650 or ACZ81_RS06160 or ACZ81_RS02650

11. (S)-Hydroxydecanoyl-CoA hydro-lyase (rxn03245_c0), EC 4.2.1.17, 4.2.1.74
   (S)-Hydroxydecanoyl-CoA <=> H2O + (2E)-Decenoyl-CoA  (cytosol_0)
   Genes: ACZ81_RS14040 or ACZ81_RS06160 or ACZ81_RS02650 or ACZ81_RS12490

12. (S)-3-Hydroxydodecanoyl-CoA hydro-lyase (rxn02911_c0), EC 4.2.1.17, 4.2.1.74
   (S)-3-Hydroxydodecanoyl-CoA <=> H2O + (2E)-Dodecenoyl-CoA  (cytosol_0)
   Genes: ACZ81_RS14040 or ACZ81_RS06160 or ACZ81_RS02650 or ACZ81_RS12490

13. (S)-Hydroxydecanoyl-CoA:NAD+ oxidoreductase (rxn03244_c0), EC 1.1.1.211, 1.1.1.35
   NAD + (S)-Hydroxydecanoyl-CoA <=> NADH + H+ + 3-Oxodecanoyl-CoA  (cytosol_0)
   Genes: ACZ81_RS08650 or ACZ81_RS06160

14. Octanoyl-CoA:acetyl-CoA C-acyltransferase (rxn02680_c0), EC 2.3.1.16
   Acetyl-CoA + Octanoyl-CoA <=> CoA + 3-Oxodecanoyl-CoA  (cytosol_0)
   Genes: ACZ81_RS08280 or ACZ81_RS02645 or ACZ81_RS06155 or ACZ81_RS08655

15. (S)-Hydroxyoctanoyl-CoA hydro-lyase (rxn03247_c0), EC 4.2.1.17, 4.2.1.74
   (S)-Hydroxyoctanoyl-CoA <=> H2O + (2E)-Octenoyl-CoA  (cytosol_0)
   Genes: ACZ81_RS12490 or ACZ81_RS02650 or ACZ81_RS06160 or ACZ81_RS14040

16. Decanoyl-CoA:acetyl-CoA C-acyltransferase (rxn03243_c0), EC 2.3.1.16
   Acetyl-CoA + Decanoyl-CoA <=> CoA + 3-Oxododecanoyl-CoA  (cytosol_0)
   Genes: ACZ81_RS02645 or ACZ81_RS08280 or ACZ81_RS06155 or ACZ81_RS08655

17. (S)-3-Hydroxydodecanoyl-CoA:NAD+ oxidoreductase (rxn03242_c0), EC 1.1.1.211, 1.1.1.35
   NAD + (S)-3-Hydroxydodecanoyl-CoA <=> NADH + H+ + 3-Oxododecanoyl-CoA  (cytosol_0)
   Genes: ACZ81_RS08650 or ACZ81_RS02650 or ACZ81_RS06160

18. Palmitoyl-CoA hydrolase (rxn00943_c0), EC 3.1.2.2, 3.1.2.22
   H2O + Palmitoyl-CoA => CoA + H+ + Palmitate  (cytosol_0)
   Genes: ACZ81_RS06835 or ACZ81_RS10170

19. (S)-3-Hydroxytetradecanoyl-CoA hydro-lyase (rxn03241_c0), EC 4.2.1.17, 4.2.1.74
   (S)-3-Hydroxytetradecanoyl-CoA <=> H2O + (2E)-Tetradecenoyl-CoA  (cytosol_0)
   Genes: ACZ81_RS14040 or ACZ81_RS12490 or ACZ81_RS02650 or ACZ81_RS06160

20. Acyl-CoA:acetyl-CoA C-acyltransferase (rxn05831_c0), EC 2.3.1.16
   Acetyl-CoA + Acyl-CoA => CoA + 3-Oxoacyl-CoA  (cytosol_0)
   Genes: ACZ81_RS06155 or ACZ81_RS02645 or ACZ81_RS08655

Genes: ACZ81_RS06160, ACZ81_RS02650, ACZ81_RS08650, ACZ81_RS14040, ACZ81_RS12490, ACZ81_RS02645, ACZ81_RS08280, ACZ81_RS06155, ACZ81_RS08655, ACZ81_RS06835, ACZ81_RS10170